One subsystem of AGORA2 Sarcina nov ERR2221229, a genome-scale metabolic model of Sarcina nov ERR2221229, version 2.01: 9 reactions and 11 genes.

1. D-Fructose 1-Phosphate D-Glyceraldehyde-3-Phosphate-Lyase, EC 4.1.2.13
   D-Fructose 1-phosphate <=> Dihydroxyacetone phosphate + D-Glyceraldehyde  (cytosol)
   Genes: ERR2221229.contigs.RAST.CDS.258
   Rhea 30854; KEGG R02568; MetaNetX MNXR99460

2. L-fuculose 1-phosphate aldolase, EC 4.1.2.17
   L-Fuculose 1-phosphate <=> Dihydroxyacetone phosphate + (S)-lactaldehyde  (cytosol)
   Genes: ERR2221229.contigs.RAST.CDS.856
   MetaNetX MNXR82812

3. L-fucose isomerase, EC 5.3.1.25
   L-fucose <=> L-fuculose  (cytosol)
   Genes: ERR2221229.contigs.RAST.CDS.855
   MetaNetX MNXR2192

4. Hexokinase (D-Fructose:ATP), EC 2.7.1.1, 2.7.1.4
   ATP + D-Fructose => ADP + D-Fructose 6-phosphate + H+  (cytosol)
   Genes: ERR2221229.contigs.RAST.CDS.1643 or ERR2221229.contigs.RAST.CDS.2961
   KEGG R00867; MetaNetX MNXR100614

5. D-Fructose-6-phosphate D-erythrose-4-phosphate-lyase, EC 4.1.2.22
   D-Fructose 6-phosphate + phosphate => Acetyl phosphate + D-Erythrose 4-phosphate + H2O  (cytosol)
   Genes: ERR2221229.contigs.RAST.CDS.339
   MetaNetX MNXR84793

6. Mannose-6-Phosphate Isomerase, EC 5.3.1.8
   D-Mannose 6-phosphate <=> D-Fructose 6-phosphate  (cytosol)
   Genes: ERR2221229.contigs.RAST.CDS.2104
   KEGG R01819; MetaNetX MNXR101382

7. mannose-1-phosphate guanylyltransferase, EC 2.7.7.13
   GTP + H+ + D-Mannose 1-phosphate => GDP-alpha-D-mannose(2-) + Diphosphate  (cytosol)
   Genes: ERR2221229.contigs.RAST.CDS.1324
   Rhea 15232; KEGG R00885; MetaNetX MNXR101375

8. Alpha-galactosidase (EC 3.2.1.22)
   H2O + mannotriose (beta-1,4) <=> D-Galactose + Melibiose  (cytosol)
   Genes: ERR2221229.contigs.RAST.CDS.915 or ERR2221229.contigs.RAST.CDS.720
   MetaNetX MNXR79744

9. rhamnulokinase, EC 2.7.1.5
   ATP + L-Rhamnulose => ADP + H+ + L-Rhamnulose 1-phosphate  (cytosol)
   Genes: ERR2221229.contigs.RAST.CDS.854
   MetaNetX MNXR4631

Subsystem: Fructose and mannose metabolism